Model Exported from COBRA Toolbox (hongzhonglu/yeast_GEM_multi_omics_analysis): Transport [erm, er]
Organism: Saccharomyces cerevisiae S288C
4 reactions.

1. lignoceric acid transport, ER membrane-ER (r_3937)
   lignoceric acid (s_2869) ⇌ lignoceric acid (s_1085)  (cytoplasm)

2. cerotic acid transport, ER membrane-ER (r_3938)
   cerotic acid (s_2870) ⇌ cerotic acid (s_0507)  (cytoplasm)

3. ergosterol transport, ER-ER membrane (r_3939)
   ergosterol (s_0667) ⇌ ergosterol (s_3441)  (cytoplasm)

4. phosphate transport, ER-ER membrane (r_3940)
   phosphate (s_1323) → phosphate (s_2966)  (cytoplasm)